Pathway: Riboflavin metabolism - Salmonella enterica subsp. enterica serovar Tennessee
KEGG pathway senc00740
Organism: Salmonella enterica subsp. enterica serovar Tennessee (Prokaryotes > Bacteria > Enterobacteria > Salmonella)
Projected from a reference pathway through KEGG orthologs, so not all of it need apply to this organism.
Class: Metabolism > Metabolism of cofactors and vitamins

## Riboflavin biosynthesis, plants and bacteria, GTP => riboflavin/FMN/FAD (module M00125, complete in this genome)
(1) GTP => 2,5-Diamino-6-(5-phospho-D-ribosylamino)pyrimidin-4(3H)-one. GTP + 4 H2O <=> Formate + 2,5-Diamino-6-(5-phospho-D-ribosylamino)pyrimidin-4(3H)-one + 2 Orthophosphate (R00425, EC 3.5.4.25). Catalysed by GTP cyclohydrolase II: ribA (SEET0819_15290).
(2) 2,5-Diamino-6-(5-phospho-D-ribosylamino)pyrimidin-4(3H)-one => 5-Amino-6-(5'-phosphoribosylamino)uracil. 2,5-Diamino-6-(5-phospho-D-ribosylamino)pyrimidin-4(3H)-one + H2O <=> 5-Amino-6-(5'-phosphoribosylamino)uracil + Ammonia (R03459, EC 3.5.4.26). Catalysed by diaminohydroxyphosphoribosylaminopyrimidine deaminase / 5-amino-6-(5-phosphoribosylamino)uracil reductase: ribD (SEET0819_09035).
(3) 5-Amino-6-(5'-phosphoribosylamino)uracil => 5-Amino-6-(5'-phospho-D-ribitylamino)uracil. 5-Amino-6-(5'-phospho-D-ribitylamino)uracil + NADP+ <=> 5-Amino-6-(5'-phosphoribosylamino)uracil + NADPH + H+ (R03458, EC 1.1.1.193). Catalysed by diaminohydroxyphosphoribosylaminopyrimidine deaminase / 5-amino-6-(5-phosphoribosylamino)uracil reductase: ribD.
(4) 5-Amino-6-(5'-phospho-D-ribitylamino)uracil => 5-Amino-6-(1-D-ribitylamino)uracil. 5-Amino-6-(5'-phospho-D-ribitylamino)uracil + H2O <=> 5-Amino-6-(1-D-ribitylamino)uracil + Orthophosphate (R07280, EC 3.1.3.104). Catalysed by FMN hydrolase / 5-amino-6-(5-phospho-D-ribitylamino)uracil phosphatase: SEET0819_11270; FMN hydrolase / 5-amino-6-(5-phospho-D-ribitylamino)uracil phosphatase: SEET0819_03590.
(5) New starting compound: D-Ribulose 5-phosphate => L-3,4-Dihydroxybutan-2-one 4-phosphate. D-Ribulose 5-phosphate <=> L-3,4-Dihydroxybutan-2-one 4-phosphate + Formate (R07281, EC 4.1.99.12). Catalysed by 3,4-dihydroxy 2-butanone 4-phosphate synthase: ribB (SEET0819_22985).
(6) 5-Amino-6-(1-D-ribitylamino)uracil + L-3,4-Dihydroxybutan-2-one 4-phosphate => 6,7-Dimethyl-8-(D-ribityl)lumazine. 5-Amino-6-(1-D-ribitylamino)uracil + L-3,4-Dihydroxybutan-2-one 4-phosphate <=> 6,7-Dimethyl-8-(D-ribityl)lumazine + 2 H2O + Orthophosphate (R04457, EC 2.5.1.78). Catalysed by 6,7-dimethyl-8-ribityllumazine synthase: ribH (SEET0819_09040).
(7) 6,7-Dimethyl-8-(D-ribityl)lumazine => Riboflavin. 2 6,7-Dimethyl-8-(D-ribityl)lumazine <=> Riboflavin + 5-Amino-6-(1-D-ribitylamino)uracil (R00066, EC 2.5.1.9). Catalysed by riboflavin synthase: SEET0819_13785.
(8) Riboflavin => FMN. ATP + Riboflavin <=> ADP + FMN (R00549, EC 2.7.1.26). Catalysed by riboflavin kinase / FMN adenylyltransferase: SEET0819_07120.
(9) FMN => FAD. ATP + FMN <=> Diphosphate + FAD (R00161, EC 2.7.7.2). Catalysed by riboflavin kinase / FMN adenylyltransferase: SEET0819_07120.

## Further reactions
  FMN => Riboflavin. FMN + H2O <=> Riboflavin + Orthophosphate (R00548, EC 3.1.3.102, 3.1.3.2). Catalysed by acid phosphatase (class B): aphA (SEET0819_05060); acid phosphatase (class A): SEET0819_05465; FMN hydrolase / 5-amino-6-(5-phospho-D-ribitylamino)uracil phosphatase: SEET0819_11270; FMN hydrolase / 5-amino-6-(5-phospho-D-ribitylamino)uracil phosphatase: SEET0819_03590.
  Riboflavin => Reduced riboflavin. Reduced riboflavin + NADP+ <=> Riboflavin + NADPH + H+ (R05707, EC 1.5.1.41). Catalysed by NAD(P)H-flavin reductase: fre (SEET0819_03735).
  FMN => Reduced FMN. Reduced FMN + NAD+ <=> FMN + NADH + H+ (R05705, EC 1.5.1.36, 1.5.1.41). Catalysed by flavin reductase (NADH): hpaC (SEET0819_12150); NAD(P)H-flavin reductase: fre.
  Dimethylallyl phosphate + Reduced FMN => Prenylated FMNH2. Dimethylallyl phosphate + Reduced FMN <=> Prenylated FMNH2 + Orthophosphate (R11225, EC 2.5.1.129). Catalysed by flavin prenyltransferase: SEET0819_18875, SEET0819_21440.
  Riboflavin => Reduced riboflavin. Reduced riboflavin + NAD+ <=> Riboflavin + NADH + H+ (R09750, EC 1.5.1.36, 1.5.1.41). Catalysed by flavin reductase (NADH): hpaC; NAD(P)H-flavin reductase: fre.
  FAD => FADH2. FADH2 + NAD+ <=> FAD + NADH + H+ (R09748, EC 1.5.1.36). Catalysed by flavin reductase (NADH): hpaC.
  Dimethylallyl diphosphate => Dimethylallyl phosphate. Dimethylallyl diphosphate + H2O <=> Dimethylallyl phosphate + Orthophosphate (R12896, EC 3.6.1.-). Catalysed by ADP-ribose diphosphatase: nudF (SEET0819_22935); phosphatase NudJ: SEET0819_12820.
  Prenol => Dimethylallyl phosphate. Prenol + ATP <=> Dimethylallyl phosphate + ADP (R12897, EC 2.7.1.-). Catalysed by hydroxyethylthiazole kinase: SEET0819_17905.

## Modules complete in this genome
  Riboflavin biosynthesis, plants and bacteria, GTP => riboflavin/FMN/FAD (M00125)
